# Biosynthesis of secondary metabolites - Roseinatronobacter bogoriensis subsp. barguzinensis (part 3 of 3)
KEGG pathway rbg01110
Organism: Roseinatronobacter bogoriensis subsp. barguzinensis (Prokaryotes > Bacteria > Alphaproteobacteria > Roseinatronobacter)
Derived from the reference map by orthology, which does not show that the pathway is active here.

[Further reactions]
  ADP <=> ATP. ATP + NDP <=> ADP + Nucleoside triphosphate (R00331, EC 2.7.4.6). Catalysed by nucleoside-diphosphate kinase: BG454_11875.
  L-Glutamate 5-semialdehyde <=> L-Glutamyl 5-phosphate. L-Glutamate 5-semialdehyde + Orthophosphate + NADP+ <=> L-Glutamyl 5-phosphate + NADPH + H+ (R03313, EC 1.2.1.41). Catalysed by glutamate-5-semialdehyde dehydrogenase: BG454_12460.
  N-Acetyl-L-glutamate 5-semialdehyde <=> N-Acetyl-L-glutamate 5-phosphate. N-Acetyl-L-glutamate 5-semialdehyde + Orthophosphate + NADP+ <=> N-Acetyl-L-glutamate 5-phosphate + NADPH + H+ (R03443, EC 1.2.1.38). Catalysed by N-acetyl-gamma-glutamyl-phosphate reductase: BG454_15150.
  L-Ornithine <=> L-Proline. L-Ornithine <=> L-Proline + Ammonia (R00671, EC 4.3.1.12). Catalysed by ornithine cyclodeaminase: BG454_17045.
  sn-Glycerol 3-phosphate <=> Glycerone phosphate. sn-Glycerol 3-phosphate + NAD+ <=> Glycerone phosphate + NADH + H+ (R00842, EC 1.1.1.94). Catalysed by glycerol-3-phosphate dehydrogenase (NAD(P)+): BG454_12325.
  sn-Glycerol 3-phosphate <=> Glycerone phosphate. sn-Glycerol 3-phosphate + NADP+ <=> Glycerone phosphate + NADPH + H+ (R00844, EC 1.1.1.94). Catalysed by glycerol-3-phosphate dehydrogenase (NAD(P)+): BG454_12325.
  sn-Glycerol 3-phosphate <=> Glycerone phosphate. sn-Glycerol 3-phosphate + FAD <=> Glycerone phosphate + FADH2 (R00848, EC 1.1.5.3). Catalysed by glycerol-3-phosphate dehydrogenase: BG454_07405.
  sn-Glycerol 3-phosphate <=> 1-Acyl-sn-glycerol 3-phosphate. sn-Glycerol 3-phosphate + Acyl-CoA <=> 1-Acyl-sn-glycerol 3-phosphate + CoA (R00851, EC 2.3.1.15). Catalysed by glycerol-3-phosphate O-acyltransferase: BG454_11880.
  sn-Glycerol 3-phosphate <=> 1-Acyl-sn-glycerol 3-phosphate. Acyl phosphate + sn-Glycerol 3-phosphate <=> 1-Acyl-sn-glycerol 3-phosphate + Orthophosphate (R12241, EC 2.3.1.275). Catalysed by acyl phosphate:glycerol-3-phosphate acyltransferase: plsY (BG454_14390).
  D-Ribulose 5-phosphate <=> D-Xylulose 5-phosphate (R01529, EC 5.1.3.1). Catalysed by ribulose-phosphate 3-epimerase: rpe (BG454_11425).
  2-Polyprenyl-6-methoxyphenol <=> 2-Polyprenyl-6-methoxy-1,4-benzoquinone. 2-Polyprenyl-6-methoxyphenol + Oxygen <=> 2-Polyprenyl-6-methoxy-1,4-benzoquinone + H2O (R08773, EC 1.14.13.-). Catalysed by 2-octaprenyl-6-methoxyphenol hydroxylase: BG454_01870, BG454_09505.
  2-Polyprenyl-6-methoxy-1,4-benzoquinone <=> 2-Polyprenyl-3-methyl-6-methoxy-1,4-benzoquinone. 2-Polyprenyl-6-methoxy-1,4-benzoquinone + S-Adenosyl-L-methionine <=> 2-Polyprenyl-3-methyl-6-methoxy-1,4-benzoquinone + S-Adenosyl-L-homocysteine (R08774). Catalysed by demethylmenaquinone methyltransferase / 2-methoxy-6-polyprenyl-1,4-benzoquinol methylase: BG454_18655.
  D-Fructose 6-phosphate <=> D-Fructose 1,6-bisphosphate. ATP + D-Fructose 6-phosphate <=> ADP + D-Fructose 1,6-bisphosphate (R00756, EC 2.7.1.11). Catalysed by 6-phosphofructokinase 2: BG454_08385.
  D-Fructose 1,6-bisphosphate <=> Glycerone phosphate + D-Glyceraldehyde 3-phosphate (R01068, EC 4.1.2.13). Catalysed by fructose-bisphosphate aldolase, class I: BG454_10780.
  D-Glyceraldehyde 3-phosphate <=> Glycerone phosphate (R01015, EC 5.3.1.1). Catalysed by triosephosphate isomerase (TIM): BG454_15680.
  D-Glyceraldehyde 3-phosphate <=> 3-Phospho-D-glyceroyl phosphate. D-Glyceraldehyde 3-phosphate + Orthophosphate + NAD+ <=> 3-Phospho-D-glyceroyl phosphate + NADH + H+ (R01061, EC 1.2.1.12). Catalysed by glyceraldehyde 3-phosphate dehydrogenase (phosphorylating): BG454_08220, gap (BG454_12110), gap (BG454_12120).
  D-Glyceraldehyde 3-phosphate + D-Fructose 6-phosphate <=> D-Erythrose 4-phosphate + D-Xylulose 5-phosphate. D-Fructose 6-phosphate + D-Glyceraldehyde 3-phosphate <=> D-Erythrose 4-phosphate + D-Xylulose 5-phosphate (R01067, EC 2.2.1.1). Catalysed by transketolase: tkt (BG454_09190).
  D-Glyceraldehyde 3-phosphate + Sedoheptulose 7-phosphate <=> D-Xylulose 5-phosphate + D-Ribose 5-phosphate. Sedoheptulose 7-phosphate + D-Glyceraldehyde 3-phosphate <=> D-Ribose 5-phosphate + D-Xylulose 5-phosphate (R01641, EC 2.2.1.1). Catalysed by transketolase: tkt.
  D-Ribose 5-phosphate <=> 5-Phospho-alpha-D-ribose 1-diphosphate. ATP + D-Ribose 5-phosphate <=> AMP + 5-Phospho-alpha-D-ribose 1-diphosphate (R01049, EC 2.7.6.1). Catalysed by ribose-phosphate pyrophosphokinase: BG454_02185.
  D-Ribose 5-phosphate <=> D-Ribulose 5-phosphate (R01056, EC 5.3.1.6). Catalysed by ribose 5-phosphate isomerase A: BG454_08675.
  D-Glyceraldehyde 3-phosphate + Sedoheptulose 7-phosphate <=> D-Erythrose 4-phosphate + D-Fructose 6-phosphate. Sedoheptulose 7-phosphate + D-Glyceraldehyde 3-phosphate <=> D-Erythrose 4-phosphate + D-Fructose 6-phosphate (R08575, EC 2.2.1.2). Catalysed by transaldolase: fsa (BG454_14260).
  D-Fructose 6-phosphate <=> D-Fructose 1,6-bisphosphate. D-Fructose 1,6-bisphosphate + H2O <=> D-Fructose 6-phosphate + Orthophosphate (R00762, EC 3.1.3.11). Catalysed by fructose-1,6-bisphosphatase II / sedoheptulose-1,7-bisphosphatase: glpX (BG454_05125).
  2-Oxoadipate <=> Glutaryl-CoA. 2-Oxoadipate + CoA + NAD+ <=> Glutaryl-CoA + CO2 + NADH + H+ (R01933, EC 1.2.1.-). Catalysed by dihydrolipoyl dehydrogenase: lpdA; 2-oxoglutarate dehydrogenase E2 component (dihydrolipoamide succinyltransferase): BG454_09580.
  Glutaryl-CoA <=> Crotonoyl-CoA. Glutaryl-CoA + Electron-transferring flavoprotein <=> Crotonoyl-CoA + Reduced electron-transferring flavoprotein + CO2 (R02488, EC 1.3.8.6). Catalysed by glutaryl-CoA dehydrogenase: BG454_11765.
  Indole <=> L-Tryptophan. L-Serine + Indole <=> L-Tryptophan + H2O (R00674, EC 4.2.1.20). Catalysed by tryptophan synthase alpha chain: BG454_16440; tryptophan synthase beta chain: trpB.
  L-Arginine <=> Urea + L-Ornithine. L-Arginine + H2O <=> L-Ornithine + Urea (R00551, EC 3.5.3.1). Catalysed by arginase: rocF (BG454_17040).
  L-Arginine <=> Agmatine. L-Arginine <=> Agmatine + CO2 (R00566, EC 4.1.1.19). Catalysed by arginine decarboxylase: BG454_05100.
  Agmatine <=> Putrescine. Agmatine + H2O <=> Putrescine + Urea (R01157, EC 3.5.3.11). Catalysed by agmatinase: speB (BG454_05085), speB (BG454_11745).
  Agmatine <=> N1-[(S)-3-amino-3-carboxypropyl]agmatine. N1-[(S)-3-amino-3-carboxypropyl]agmatine + NADP+ + H2O <=> Agmatine + L-Aspartate 4-semialdehyde + NADPH + H+ (R13291, EC 1.5.1.55). Catalysed by carboxyaminopropylagmatine dehydrogenase: BG454_05095.
  N1-(3-Aminopropyl)agmatine <=> Spermidine. N1-(3-Aminopropyl)agmatine + H2O <=> Spermidine + Urea (R10347, EC 3.5.3.24). Catalysed by N1-aminopropylagmatine ureohydrolase: speB.
  Propanoyl-CoA <=> (S)-Methylmalonyl-CoA. ATP + Propanoyl-CoA + HCO3- <=> ADP + Orthophosphate + (S)-Methylmalonyl-CoA (R01859, EC 6.4.1.3). Catalysed by propionyl-CoA carboxylase alpha subunit: BG454_12575; propionyl-CoA carboxylase beta subunit: BG454_12590.
  Prephenate <=> 3-(4-Hydroxyphenyl)pyruvate. Prephenate + NAD+ <=> 3-(4-Hydroxyphenyl)pyruvate + CO2 + NADH + H+ (R01728, EC 1.3.1.12). Catalysed by cyclohexadieny/prephenate dehydrogenase: BG454_01240.
  Isocitrate <=> Oxalosuccinate. Isocitrate + NADP+ <=> Oxalosuccinate + NADPH + H+ (R01899, EC 1.1.1.42). Catalysed by isocitrate dehydrogenase: BG454_02785.
  Oxalosuccinate <=> 2-Oxoglutarate. Oxalosuccinate <=> 2-Oxoglutarate + CO2 (R00268, EC 1.1.1.42). Catalysed by isocitrate dehydrogenase: BG454_02785.
  (S)-Malate <=> Fumarate. (S)-Malate <=> Fumarate + H2O (R01082, EC 4.2.1.2). Catalysed by fumarate hydratase, class II: fumC (BG454_13515).
  D-Glucose 1-phosphate <=> alpha-D-Glucose 6-phosphate (R00959, EC 5.4.2.2). Catalysed by phosphoglucomutase: BG454_11020.
  alpha-D-Glucose 6-phosphate <=> beta-D-Glucose 6-phosphate (R02739, EC 5.3.1.9). Catalysed by glucose-6-phosphate isomerase: BG454_12280.
  beta-D-Glucose 6-phosphate <=> D-Glucono-1,5-lactone 6-phosphate. beta-D-Glucose 6-phosphate + NADP+ <=> D-Glucono-1,5-lactone 6-phosphate + NADPH + H+ (R02736, EC 1.1.1.363, 1.1.1.49). Catalysed by glucose-6-phosphate 1-dehydrogenase: zwf (BG454_12290).
  D-Glucono-1,5-lactone 6-phosphate <=> 6-Phospho-D-gluconate. D-Glucono-1,5-lactone 6-phosphate + H2O <=> 6-Phospho-D-gluconate (R02035, EC 3.1.1.31). Catalysed by 6-phosphogluconolactonase: pgl (BG454_12285).
  beta-D-Glucose 6-phosphate <=> D-Glucono-1,5-lactone 6-phosphate. beta-D-Glucose 6-phosphate + NAD+ <=> D-Glucono-1,5-lactone 6-phosphate + NADH + H+ (R10907, EC 1.1.1.363). Catalysed by glucose-6-phosphate 1-dehydrogenase: zwf.
  alpha-D-Glucose 6-phosphate <=> beta-D-Fructose 6-phosphate (R02740, EC 5.3.1.9). Catalysed by glucose-6-phosphate isomerase: BG454_12280.
  alpha-D-Glucose 6-phosphate <=> D-Fructose 6-phosphate (R13199, EC 5.3.1.9). Catalysed by glucose-6-phosphate isomerase: BG454_12280.
  D-Glucose 1-phosphate <=> D-Glucose 6-phosphate (R08639, EC 5.4.2.2). Catalysed by phosphoglucomutase: BG454_11020.
  D-Glucose 6-phosphate <=> D-Glucose. ATP + D-Glucose <=> ADP + D-Glucose 6-phosphate (R00299, EC 2.7.1.2). Catalysed by glucokinase: BG454_17215.
  D-Glucose <=> D-Glucono-1,5-lactone. D-Glucose + Ubiquinone <=> D-Glucono-1,5-lactone + Ubiquinol (R06620, EC 1.1.5.2). Catalysed by quinoprotein glucose dehydrogenase: BG454_00520.
  D-Glucose 6-phosphate <=> D-Fructose 6-phosphate (R00771, EC 5.3.1.9). Catalysed by glucose-6-phosphate isomerase: BG454_12280.
  1D-myo-Inositol 3-phosphate <=> myo-Inositol. 1D-myo-Inositol 3-phosphate + H2O <=> myo-Inositol + Orthophosphate (R01187, EC 3.1.3.25). Catalysed by myo-inositol-1(or 4)-monophosphatase: BG454_01405, BG454_08355, BG454_14695.
  1-Hydroxy-1,2-dihydrolycopene <=> 3,4-Dihydroanhydrorhodovibrin. 1-Hydroxy-1,2-dihydrolycopene + S-Adenosyl-L-methionine <=> 3,4-Dihydroanhydrorhodovibrin + S-Adenosyl-L-homocysteine (R07527, EC 2.1.1.210). Catalysed by demethylspheroidene O-methyltransferase: BG454_03025.
  3,4-Dihydroanhydrorhodovibrin <=> 3',4'-Dihydrorhodovibrin. 3,4-Dihydroanhydrorhodovibrin + H2O <=> 3',4'-Dihydrorhodovibrin (R07528, EC 4.2.1.131). Catalysed by carotenoid 1,2-hydratase: BG454_03010.
  3',4'-Dihydrorhodovibrin <=> 3,4,3',4'-Tetrahydrospirilloxanthin. 3',4'-Dihydrorhodovibrin + S-Adenosyl-L-methionine <=> 3,4,3',4'-Tetrahydrospirilloxanthin + S-Adenosyl-L-homocysteine (R07529, EC 2.1.1.210). Catalysed by demethylspheroidene O-methyltransferase: BG454_03025.
  Spirilloxanthin <=> 2-Ketospirilloxanthin. Spirilloxanthin + 2 Oxygen + 4 Reduced ferredoxin + 4 H+ <=> 2-Ketospirilloxanthin + 3 H2O + 4 Oxidized ferredoxin (R07525, EC 1.14.15.9). Catalysed by spheroidene monooxygenase: BG454_02990.
  2-Ketospirilloxanthin <=> 2,2'-Diketospirilloxanthin. 2-Ketospirilloxanthin + 2 Oxygen + 4 Reduced ferredoxin + 4 H+ <=> 2,2'-Diketospirilloxanthin + 3 H2O + 4 Oxidized ferredoxin (R07526, EC 1.14.15.9). Catalysed by spheroidene monooxygenase: BG454_02990.
  L-Homoserine <=> O-Succinyl-L-homoserine. Succinyl-CoA + L-Homoserine <=> CoA + O-Succinyl-L-homoserine (R01777, EC 2.3.1.46). Catalysed by homoserine O-succinyltransferase/O-acetyltransferase: BG454_09475.
  Succinate <=> Succinyl-CoA. ATP + Succinate + CoA <=> ADP + Orthophosphate + Succinyl-CoA (R00405, EC 6.2.1.5). Catalysed by succinyl-CoA synthetase alpha subunit: BG454_09565, BG454_18450; succinyl-CoA synthetase beta subunit: BG454_09560, BG454_18445.
  Succinate <=> Fumarate. Quinone + Succinate <=> Hydroquinone + Fumarate (R02164, EC 1.3.5.1). Catalysed by succinate dehydrogenase flavoprotein subunit: BG454_13685; succinate dehydrogenase iron-sulfur subunit: BG454_13695; succinate dehydrogenase cytochrome b subunit: sdhC (BG454_13675); succinate dehydrogenase membrane anchor subunit: sdhD (BG454_13680); succinate dehydrogenase flavoprotein subunit: BG454_16660; succinate dehydrogenase iron-sulfur subunit: BG454_16645; succinate dehydrogenase subunit C: BG454_16650; succinate dehydrogenase subunit D: sdhC (BG454_16655).
  L-Threonine <=> Glycine. L-Threonine <=> Glycine + Acetaldehyde (R00751, EC 4.1.2.48). Catalysed by threonine aldolase: BG454_11950.
  L-Threonine <=> 2-Oxobutanoate. L-Threonine <=> 2-Oxobutanoate + Ammonia (R00996, EC 4.3.1.19). Catalysed by threonine dehydratase: BG454_04915, BG454_06020.
  Chlorobactene <=> Hydroxychlorobactene. Chlorobactene + H2O <=> Hydroxychlorobactene (R07543, EC 4.2.1.131). Catalysed by carotenoid 1,2-hydratase: BG454_03010.
  Penicillin <=> 6-Aminopenicillanate. Penicillin + H2O <=> Carboxylate + 6-Aminopenicillanate (R02170, EC 3.5.1.11). Catalysed by penicillin G amidase: BG454_09490.
  Fe-coproporphyrin III <=> Coproporphyrin III. Fe-coproporphyrin III + 2 H+ <=> Coproporphyrin III + Fe2+ (R11329, EC 4.99.1.9). Catalysed by protoporphyrin/coproporphyrin ferrochelatase: BG454_16455.
  Aminofructose 6-phosphate <=> Iminoerythrose 4-phosphate. Aminofructose 6-phosphate + D-Ribose 5-phosphate <=> Iminoerythrose 4-phosphate + Sedoheptulose 7-phosphate (R06590, EC 2.2.1.1). Catalysed by transketolase: tkt.
  AMP <=> ADP. ATP + AMP <=> 2 ADP (R00127, EC 2.7.4.3). Catalysed by adenylate kinase: BG454_17105.
  IMP <=> 1-(5'-Phosphoribosyl)-5-formamido-4-imidazolecarboxamide. IMP + H2O <=> 1-(5'-Phosphoribosyl)-5-formamido-4-imidazolecarboxamide (R01127, EC 3.5.4.10). Catalysed by phosphoribosylaminoimidazolecarboxamide formyltransferase / IMP cyclohydrolase: purH (BG454_04070).
  IMP <=> Xanthosine 5'-phosphate. IMP + NAD+ + H2O <=> Xanthosine 5'-phosphate + NADH + H+ (R01130, EC 1.1.1.205). Catalysed by IMP dehydrogenase: BG454_11440.
  Xanthosine 5'-phosphate <=> Xanthine. Xanthosine 5'-phosphate + Diphosphate <=> Xanthine + 5-Phospho-alpha-D-ribose 1-diphosphate (R02142, EC 2.4.2.22, 2.4.2.8). Catalysed by hypoxanthine phosphoribosyltransferase: hpt (BG454_13540); xanthine phosphoribosyltransferase: BG454_12520.
  Xanthosine 5'-phosphate <=> Xanthosine. Xanthosine 5'-phosphate + H2O <=> Xanthosine + Orthophosphate (R02719, EC 3.1.3.5). Catalysed by 5'/3'-nucleotidase: BG454_13390; 5'-nucleotidase / UDP-sugar diphosphatase: BG454_18570.
  Xanthosine <=> Xanthine. Xanthosine + Orthophosphate <=> Xanthine + alpha-D-Ribose 1-phosphate (R02297, EC 2.4.2.1). Catalysed by purine-nucleoside phosphorylase: deoD (BG454_11460).
  Sulfate <=> Adenylyl sulfate. ATP + Sulfate <=> Diphosphate + Adenylyl sulfate (R00529, EC 2.7.7.4). Catalysed by bifunctional enzyme CysN/CysC: BG454_08040; sulfate adenylyltransferase subunit 2: BG454_08045.
  N-Acetylornithine <=> L-Ornithine. N-Acetylornithine + H2O <=> Acetate + L-Ornithine (R00669, EC 3.5.1.16). Catalysed by acetylornithine deacetylase: argE (BG454_04720).
  Ethanol <=> Acetaldehyde. Ethanol + NAD+ <=> Acetaldehyde + NADH + H+ (R00754, EC 1.1.1.1). Catalysed by S-(hydroxymethyl)glutathione dehydrogenase / alcohol dehydrogenase: BG454_14475.
  5-Phosphoribosylamine <=> 5-Phospho-alpha-D-ribose 1-diphosphate. 5-Phosphoribosylamine + Diphosphate + L-Glutamate <=> L-Glutamine + 5-Phospho-alpha-D-ribose 1-diphosphate + H2O (R01072, EC 2.4.2.14). Catalysed by amidophosphoribosyltransferase: BG454_11780.
  L-Leucine <=> 4-Methyl-2-oxopentanoate. L-Leucine + 2-Oxoglutarate <=> 4-Methyl-2-oxopentanoate + L-Glutamate (R01090, EC 2.6.1.42). Catalysed by branched-chain amino acid aminotransferase: BG454_02700, BG454_08875.
  alpha-D-Glucose <=> beta-D-Glucose (R01602, EC 5.1.3.3). Catalysed by aldose 1-epimerase: BG454_13735, BG454_16945.
  beta-D-Glucose <=> beta-D-Glucose 6-phosphate. ATP + beta-D-Glucose <=> ADP + beta-D-Glucose 6-phosphate (R01600, EC 2.7.1.2). Catalysed by glucokinase: BG454_17215.
  Apo-[acyl-carrier protein] <=> Acyl-carrier protein. CoA + Apo-[acyl-carrier protein] <=> Adenosine 3',5'-bisphosphate + Acyl-carrier protein (R01625, EC 2.7.8.7). Catalysed by holo-[acyl-carrier protein] synthase: BG454_04150.
  alpha-D-Glucose <=> alpha-D-Glucose 6-phosphate. ATP + alpha-D-Glucose <=> ADP + alpha-D-Glucose 6-phosphate (R01786, EC 2.7.1.2). Catalysed by glucokinase: BG454_17215.
  (S)-3-Hydroxybutanoyl-CoA <=> Acetoacetyl-CoA. (S)-3-Hydroxybutanoyl-CoA + NAD+ <=> Acetoacetyl-CoA + NADH + H+ (R01975, EC 1.1.1.35). Catalysed by 3-hydroxyacyl-CoA dehydrogenase / enoyl-CoA hydratase / 3-hydroxybutyryl-CoA epimerase: BG454_08610, BG454_14565.
  N-Acetylornithine <=> N-Acetyl-L-glutamate 5-semialdehyde. N-Acetylornithine + 2-Oxoglutarate <=> N-Acetyl-L-glutamate 5-semialdehyde + L-Glutamate (R02283, EC 2.6.1.11). Catalysed by acetylornithine/N-succinyldiaminopimelate aminotransferase: BG454_14485.
  Prunasin <=> Mandelonitrile. Prunasin + H2O <=> Mandelonitrile + D-Glucose (R02558, EC 3.2.1.21). Catalysed by beta-glucosidase: BG454_17210.
  Prunasin <=> Amygdalin. Prunasin + D-Glucose <=> Amygdalin + H2O (R02985, EC 3.2.1.21). Catalysed by beta-glucosidase: BG454_17210.
  (S)-3-Hydroxybutanoyl-CoA <=> Crotonoyl-CoA. (S)-3-Hydroxybutanoyl-CoA <=> Crotonoyl-CoA + H2O (R03026, EC 4.2.1.150, 4.2.1.17). Catalysed by short-chain-enoyl-CoA hydratase: BG454_18665; 3-hydroxyacyl-CoA dehydrogenase / enoyl-CoA hydratase / 3-hydroxybutyryl-CoA epimerase: BG454_08610, BG454_14565.
  (S,S)-Butane-2,3-diol <=> (S)-Acetoin. (S,S)-Butane-2,3-diol + NAD+ <=> (S)-Acetoin + NADH + H+ (R03707, EC 1.1.1.76). Catalysed by meso-butanediol dehydrogenase / (S,S)-butanediol dehydrogenase / diacetyl reductase: BG454_16055.
  5-Phosphoribosylamine <=> 5'-Phosphoribosylglycinamide. ATP + 5-Phosphoribosylamine + Glycine <=> ADP + Orthophosphate + 5'-Phosphoribosylglycinamide (R04144, EC 6.3.4.13). Catalysed by phosphoribosylamine---glycine ligase: BG454_14325.
  5'-Phosphoribosylglycinamide <=> 5'-Phosphoribosyl-N-formylglycinamide. 10-Formyltetrahydrofolate + 5'-Phosphoribosylglycinamide <=> Tetrahydrofolate + 5'-Phosphoribosyl-N-formylglycinamide (R04325, EC 2.1.2.2). Catalysed by phosphoribosylglycinamide formyltransferase 1: BG454_13745.
  5'-Phosphoribosyl-N-formylglycinamide <=> 2-(Formamido)-N1-(5'-phosphoribosyl)acetamidine. ATP + 5'-Phosphoribosyl-N-formylglycinamide + L-Glutamine + H2O <=> ADP + Orthophosphate + 2-(Formamido)-N1-(5'-phosphoribosyl)acetamidine + L-Glutamate (R04463, EC 6.3.5.3). Catalysed by phosphoribosylformylglycinamidine synthase subunit PurS: BG454_11700; phosphoribosylformylglycinamidine synthase subunit PurQ / glutaminase: BG454_09760; phosphoribosylformylglycinamidine synthase subunit PurL: BG454_15170.
  2-(Formamido)-N1-(5'-phosphoribosyl)acetamidine <=> Aminoimidazole ribotide. ATP + 2-(Formamido)-N1-(5'-phosphoribosyl)acetamidine <=> ADP + Orthophosphate + Aminoimidazole ribotide (R04208, EC 6.3.3.1). Catalysed by phosphoribosylformylglycinamidine cyclo-ligase: BG454_13750.
  Aminoimidazole ribotide <=> 5-Carboxyamino-1-(5-phospho-D-ribosyl)imidazole. ATP + Aminoimidazole ribotide + HCO3- <=> ADP + Orthophosphate + 5-Carboxyamino-1-(5-phospho-D-ribosyl)imidazole (R07404, EC 6.3.4.18). Catalysed by 5-(carboxyamino)imidazole ribonucleotide synthase: BG454_05810.
  5-Carboxyamino-1-(5-phospho-D-ribosyl)imidazole <=> 1-(5-Phospho-D-ribosyl)-5-amino-4-imidazolecarboxylate (R07405, EC 5.4.99.18). Catalysed by 5-(carboxyamino)imidazole ribonucleotide mutase: purE (BG454_05805).
  1-(5-Phospho-D-ribosyl)-5-amino-4-imidazolecarboxylate <=> 1-(5'-Phosphoribosyl)-5-amino-4-(N-succinocarboxamide)-imidazole. ATP + 1-(5-Phospho-D-ribosyl)-5-amino-4-imidazolecarboxylate + L-Aspartate <=> ADP + Orthophosphate + 1-(5'-Phosphoribosyl)-5-amino-4-(N-succinocarboxamide)-imidazole (R04591, EC 6.3.2.6). Catalysed by phosphoribosylaminoimidazole-succinocarboxamide synthase: BG454_11705.
  1-(5'-Phosphoribosyl)-5-amino-4-(N-succinocarboxamide)-imidazole <=> 1-(5'-Phosphoribosyl)-5-amino-4-imidazolecarboxamide. 1-(5'-Phosphoribosyl)-5-amino-4-(N-succinocarboxamide)-imidazole <=> Fumarate + 1-(5'-Phosphoribosyl)-5-amino-4-imidazolecarboxamide (R04559, EC 4.3.2.2). Catalysed by adenylosuccinate lyase: BG454_11040.
  1-(5'-Phosphoribosyl)-5-amino-4-imidazolecarboxamide <=> 1-(5'-Phosphoribosyl)-5-formamido-4-imidazolecarboxamide. 10-Formyltetrahydrofolate + 1-(5'-Phosphoribosyl)-5-amino-4-imidazolecarboxamide <=> Tetrahydrofolate + 1-(5'-Phosphoribosyl)-5-formamido-4-imidazolecarboxamide (R04560, EC 2.1.2.3). Catalysed by phosphoribosylaminoimidazolecarboxamide formyltransferase / IMP cyclohydrolase: purH.
  (2S,3S)-3-Hydroxy-2-methylbutanoyl-CoA <=> 2-Methylacetoacetyl-CoA. (2S,3S)-3-Hydroxy-2-methylbutanoyl-CoA + NAD+ <=> 2-Methylacetoacetyl-CoA + NADH + H+ (R04203, EC 1.1.1.35). Catalysed by 3-hydroxyacyl-CoA dehydrogenase / enoyl-CoA hydratase / 3-hydroxybutyryl-CoA epimerase: BG454_08610, BG454_14565.
  (2S,3S)-3-Hydroxy-2-methylbutanoyl-CoA <=> 2-Methylbut-2-enoyl-CoA. (2S,3S)-3-Hydroxy-2-methylbutanoyl-CoA <=> 2-Methylbut-2-enoyl-CoA + H2O (R04204, EC 4.2.1.17). Catalysed by 3-hydroxyacyl-CoA dehydrogenase / enoyl-CoA hydratase / 3-hydroxybutyryl-CoA epimerase: BG454_08610, BG454_14565.
  2-Octaprenyl-6-methoxy-1,4-benzoquinone <=> 2-Octaprenyl-3-methyl-6-methoxy-1,4-benzoquinone. 2-Octaprenyl-6-methoxy-1,4-benzoquinone + S-Adenosyl-L-methionine <=> 2-Octaprenyl-3-methyl-6-methoxy-1,4-benzoquinone + S-Adenosyl-L-homocysteine (R04990). Catalysed by demethylmenaquinone methyltransferase / 2-methoxy-6-polyprenyl-1,4-benzoquinol methylase: BG454_18655.
  2-Octaprenyl-3-methyl-5-hydroxy-6-methoxy-1,4-benzoquinone <=> Ubiquinone-8. 2-Octaprenyl-3-methyl-5-hydroxy-6-methoxy-1,4-benzoquinone + S-Adenosyl-L-methionine <=> Ubiquinone-8 + S-Adenosyl-L-homocysteine (R05614, EC 2.1.1.64). Catalysed by 2-polyprenyl-6-hydroxyphenyl methylase / 3-demethylubiquinone-9 3-methyltransferase: ubiG, BG454_18610.
  Divinyl chlorophyllide a <=> Chlorophyllide. Divinyl chlorophyllide a + NADPH + H+ <=> Chlorophyllide + NADP+ (R06272, EC 1.3.1.75). Catalysed by divinyl chlorophyllide a 8-vinyl-reductase: BG454_11220.
  Protochlorophyllide <=> Divinylprotochlorophyllide. Divinylprotochlorophyllide + 2 H+ <=> Protochlorophyllide (R06271). Catalysed by divinyl protochlorophyllide a 8-vinyl-reductase: bchJ (BG454_02945).
  Protochlorophyllide <=> Divinylprotochlorophyllide. Divinylprotochlorophyllide + NADPH + H+ <=> Protochlorophyllide + NADP+ (R06896, EC 1.3.1.75). Catalysed by divinyl chlorophyllide a 8-vinyl-reductase: BG454_11220.
  Chlorophyllide <=> Protochlorophyllide. Chlorophyllide + Oxidized ferredoxin + 2 ADP + 2 Orthophosphate <=> Protochlorophyllide + Reduced ferredoxin + 2 ATP + 2 H2O (R06282, EC 1.3.7.7). Catalysed by light-independent protochlorophyllide reductase subunit L: BG454_02905; light-independent protochlorophyllide reductase subunit N: BG454_02920; light-independent protochlorophyllide reductase subunit B: BG454_02915.
  Chlorophyllide <=> Chlorophyll a. Chlorophyllide + Phytyl diphosphate <=> Chlorophyll a + Diphosphate (R06284, EC 2.5.1.62). Catalysed by chlorophyll/bacteriochlorophyll a synthase: BG454_02955.
  Chlorophyllide b <=> Chlorophyll b. Chlorophyllide b + Phytyl diphosphate <=> Chlorophyll b + Diphosphate (R09067, EC 2.5.1.62). Catalysed by chlorophyll/bacteriochlorophyll a synthase: BG454_02955.
  Chlorophyllide <=> 3-Vinylbacteriochlorophyllide a. Chlorophyllide + 2 Reduced ferredoxin + ATP + H2O + 2 H+ <=> 3-Vinylbacteriochlorophyllide a + 2 Oxidized ferredoxin + ADP + Orthophosphate (R09053, EC 1.3.7.15). Catalysed by 3,8-divinyl chlorophyllide a/chlorophyllide a reductase subunit X: BG454_03035; 3,8-divinyl chlorophyllide a/chlorophyllide a reductase subunit Y: bchY (BG454_03040); 3,8-divinyl chlorophyllide a/chlorophyllide a reductase subunit Z: bchZ (BG454_03045).
  3-Vinylbacteriochlorophyllide a <=> 3-Hydroxyethylbacteriochlorophyllide a. 3-Vinylbacteriochlorophyllide a + H2O <=> 3-Hydroxyethylbacteriochlorophyllide a (R09054, EC 4.2.1.165). Catalysed by 3-vinyl bacteriochlorophyllide hydratase: bchF (BG454_02925).
  3-Hydroxyethylbacteriochlorophyllide a <=> Bacteriochlorophyllide a. 3-Hydroxyethylbacteriochlorophyllide a + NAD+ <=> Bacteriochlorophyllide a + NADH + H+ (R09055, EC 1.1.1.396). Catalysed by bacteriochlorophyllide a dehydrogenase: bchC (BG454_03030).
  Bacteriochlorophyllide a <=> Geranylgeranyl bacteriochlorophyllide a. Geranylgeranyl diphosphate + Bacteriochlorophyllide a <=> Geranylgeranyl bacteriochlorophyllide a + Diphosphate (R11514, EC 2.5.1.133). Catalysed by chlorophyll/bacteriochlorophyll a synthase: BG454_02955.
  Chlorophyllide <=> 3-Hydroxyethylchlorophyllide a. Chlorophyllide + H2O <=> 3-Hydroxyethylchlorophyllide a (R09059, EC 4.2.1.165). Catalysed by 3-vinyl bacteriochlorophyllide hydratase: bchF.
  3-Hydroxyethylchlorophyllide a <=> 3-Hydroxyethylbacteriochlorophyllide a. 3-Hydroxyethylchlorophyllide a + 2 Reduced ferredoxin + ATP + H2O + 2 H+ <=> 3-Hydroxyethylbacteriochlorophyllide a + 2 Oxidized ferredoxin + ADP + Orthophosphate (R09060, EC 1.3.7.15). Catalysed by 3,8-divinyl chlorophyllide a/chlorophyllide a reductase subunit X: BG454_03035; 3,8-divinyl chlorophyllide a/chlorophyllide a reductase subunit Y: bchY; 3,8-divinyl chlorophyllide a/chlorophyllide a reductase subunit Z: bchZ.
  meso-2,3-Butanediol <=> (R)-Acetoin. meso-2,3-Butanediol + NAD+ <=> (R)-Acetoin + NADH + H+ (R10505, EC 1.1.1.-). Catalysed by meso-butanediol dehydrogenase / (S,S)-butanediol dehydrogenase / diacetyl reductase: BG454_16055.
  Bacteriochlorophyll a <=> Geranylgeranyl bacteriochlorophyllide a. Bacteriochlorophyll a + 3 NADP+ <=> Geranylgeranyl bacteriochlorophyllide a + 3 NADPH + 3 H+ (R11226, EC 1.3.1.111). Catalysed by geranylgeranyl diphosphate/geranylgeranyl-bacteriochlorophyllide a reductase: BG454_02965.
  UDP-glucose <=> D-Glucose 1-phosphate. UTP + D-Glucose 1-phosphate <=> Diphosphate + UDP-glucose (R00289, EC 2.7.7.9). Catalysed by UTP--glucose-1-phosphate uridylyltransferase: galU (BG454_08625), galU (BG454_10640), BG454_15880, galU (BG454_18220).
  D-Fructose <=> D-Fructose 6-phosphate. ATP + D-Fructose <=> ADP + D-Fructose 6-phosphate (R00760, EC 2.7.1.4). Catalysed by fructokinase: BG454_04305.
  Sucrose <=> D-Fructose. Sucrose + H2O <=> D-Fructose + D-Glucose (R00801, EC 3.2.1.20). Catalysed by alpha-glucosidase: BG454_17185.
  Prephytoene diphosphate <=> all-trans-Phytoene + Diphosphate (R07270, EC 2.5.1.32). Catalysed by 15-cis-phytoene synthase: BG454_02980, BG454_10105.
  Enzyme N6-(dihydrolipoyl)lysine + NAD+ <=> Enzyme N6-(lipoyl)lysine + NADH + H+ (R07618, EC 1.8.1.4). Catalysed by dihydrolipoyl dehydrogenase: lpdA.

[Other genes on the map]
  BG454_08420: pyruvate, phosphate dikinase [K01006; EC 2.7.9.1]
  BG454_12685: phosphate acetyltransferase PlsX [K03621; EC 2.3.1.274]
  BG454_17150: nitrilase [K12251; EC 3.5.1.53]
  BG454_03320: CRTAC1 family protein [K21162]
  BG454_07815: sterol-binding protein [K24843]

[Modules complete in this genome]
  Valine/isoleucine biosynthesis, pyruvate => valine / 2-oxobutanoate => isoleucine (M00019)
  Cysteine biosynthesis, serine => cysteine (M00021)
  Shikimate pathway, phosphoenolpyruvate + erythrose-4P => chorismate (M00022)
  Tryptophan biosynthesis, chorismate => tryptophan (M00023)
  C10-C20 isoprenoid biosynthesis, bacteria (M00364)
  C5 isoprenoid biosynthesis, non-mevalonate pathway (M00096)
  Lycopene biosynthesis, geranylgeranyl-PP => lycopene (M00097)
  Leucine biosynthesis, 2-oxoisovalerate => 2-oxoisocaproate (M00432)
  dTDP-L-Rha biosynthesis, Glc-1P => dTDP-L-Rha (M00793)
  Spirilloxanthin biosynthesis, bacteria, lycopene => spirilloxanthin (M01039)

[Related pathways]
  Glycolysis / Gluconeogenesis; Citrate cycle (TCA cycle); Pentose phosphate pathway; Ascorbate and aldarate metabolism; Ubiquinone and other terpenoid-quinone biosynthesis; Arginine biosynthesis; Purine metabolism; Alanine, aspartate and glutamate metabolism; Glycine, serine and threonine metabolism; Monobactam biosynthesis; Cysteine and methionine metabolism; Valine, leucine and isoleucine degradation; Valine, leucine and isoleucine biosynthesis; Lysine biosynthesis; Carbapenem biosynthesis; Histidine metabolism; Tryptophan metabolism; Phenylalanine, tyrosine and tryptophan biosynthesis; Novobiocin biosynthesis; Phosphonate and phosphinate metabolism; Cyanoamino acid metabolism; Starch and sucrose metabolism; Streptomycin biosynthesis; Polyketide sugar unit biosynthesis; Acarbose and validamycin biosynthesis; Glycerophospholipid metabolism; Glyoxylate and dicarboxylate metabolism; Butanoate metabolism; Riboflavin metabolism; Pantothenate and CoA biosynthesis; Porphyrin metabolism; Terpenoid backbone biosynthesis; Carotenoid biosynthesis; Biosynthesis of various plant secondary metabolites
